Cardiolipin Biosynthesis CL(18:2(9Z,12Z)/16:0/18:4(6Z,9Z,12Z,15Z)/22:6(4Z,7Z,10Z,13Z,16Z,19Z)) (SMP0656743)

Organism: Rattus norvegicus
Category: Metabolite Pathway / Metabolic

Description:
Cardiolipin (CL) is an important component of the inner mitochondrial membrane where it constitutes about 20% of the total lipid composition. It is essential for the optimal function of numerous enzymes that are involved in mitochondrial energy metabolism (Wikipedia). Cardiolipin biosynthesis occurs mainly in the mitochondria, but there also exists an alternative synthesis route for CDP-diacylglycerol that takes place in the endoplasmic reticulum. This second route may supplement this pathway. All membrane-localized enzymes are coloured dark green in the image. First, dihydroxyacetone phosphate (or glycerone phosphate) from glycolysis is used by the cytosolic enzyme glycerol-3-phosphate dehydrogenase [NAD(+)] to synthesize sn-glycerol 3-phosphate. Second, the mitochondrial outer membrane enzyme glycerol-3-phosphate acyltransferase esterifies an acyl-group to the sn-1 position of sn-glycerol 3-phosphate to form 1-acyl-sn-glycerol 3-phosphate (lysophosphatidic acid or LPA). Third, the enzyme 1-acyl-sn-glycerol-3-phosphate acyltransferase converts LPA into phosphatidic acid (PA or 1,2-diacyl-sn-glycerol 3-phosphate) by esterifying an acyl-group to the sn-2 position of the glycerol backbone. PA is then transferred to the inner mitochondrial membrane to continue cardiolipin synthesis. Fourth, magnesium-dependent phosphatidate cytidylyltransferase catalyzes the conversion of PA into CDP-diacylglycerol. Fifth, CDP-diacylglycerol--glycerol-3-phosphate 3-phosphatidyltransferase synthesizes phosphatidylglycerophosphate (PGP). Sixth, phosphatidylglycerophosphatase and protein-tyrosine phosphatase dephosphorylates PGP to form phosphatidylglycerol (PG). Last, cardiolipin synthase catalyzes the synthesis of cardiolipin by transferring a phosphatidyl group from a second CDP-diacylglycerol to PG. It requires a divalent metal cation cofactor.

References:
PMID 15057822, PMID 22673903, PMID 15489334, PMID 15632090